SRR9219907.asm1 (Gibbons-Lab/2021_microbiome_course_data): Nucleotide Salvage Pathway
Organism: an organism or community that the file does not name
150 reactions and 125 genes.
The model file names no subsystems; reactions are grouped by the subsystem or pathway that their identifiers have in BiGG, VMH, KEGG or MetaCyc, so a group may be only a fragment of its pathway.

- 2',3'-Cyclic UMP + H2O → 3 UMP + H+ in the periplasm. 2',3'-cyclic-nucleotide phosphodiesterase (UMP) (periplasm) (EC 3.1.4.16), encoded by k141_1079_85.
- 3 UMP + H2O → Phosphate + Uridine in the periplasm. 3'-nucleotidase (UMP) (periplasm) (EC 3.1.3.6), encoded by k141_1079_85 or k141_145_11.
- 2',3'-Cyclic CMP + H2O → 3 CMP + H+ in the periplasm. 2',3'-cyclic-nucleotide phosphodiesterase (CMP) (periplasm) (EC 3.1.4.16), encoded by k141_1079_85.
- 3 CMP + H2O → Cytidine + Phosphate in the periplasm. 3'-nucleotidase (CMP) (periplasm) (EC 3.1.3.6), encoded by k141_1079_85 or k141_143_111 or k141_145_11.
- 2',3'-Cyclic AMP + H2O → 3 AMP + H+ in the periplasm. 2',3'-cyclic-nucleotide phosphodiesterase (AMP) (periplasm) (EC 3.1.4.16), encoded by k141_1079_85.
- 3 AMP + H2O → Adenosine + Phosphate in the periplasm. 3'-nucleotidase (AMP) (periplasm) (EC 3.1.3.6), encoded by k141_1079_85 or k141_143_111 or k141_145_11.
- 2',3'-Cyclic GMP + H2O → Guanosine 3 phosphate + H+ in the periplasm. 2',3'-cyclic-nucleotide phosphodiesterase (GMP) (periplasm) (EC 3.1.4.16), encoded by k141_1079_85.
- Guanosine 3 phosphate + H2O → Guanosine + Phosphate in the periplasm. 3'-nucleotidase (GMP) (periplasm) (EC 3.1.3.6), encoded by k141_1079_85 or k141_145_11.
- AMP + ATP ⇌ 2 ADP in the cytosol. Adenylate kinase (EC 2.7.4.3), encoded by k141_145_99.
- AMP + GTP ⇌ ADP + GDP in the cytosol. Adentylate kinase (GTP) (EC 2.7.4.10, 2.7.4.4), encoded by k141_145_99.
- ATP → CAMP + Diphosphate in the cytosol. Adenylate cyclase (EC 4.6.1.1), encoded by k141_716_38 or k141_996_75.
- CAMP + H2O → AMP + H+ in the cytosol. 3',5'-cyclic-nucleotide phosphodiesterase (EC 3.1.4.17, 3.1.4.53), encoded by k141_506_5 or k141_736_34.
- AMP + H2O → Adenine + Alpha-D-Ribose 5-phosphate in the cytosol. AMP nucleosidase (EC 3.2.2.4), encoded by k141_45_14.
- Adenine + H2O + H+ → Hypoxanthine + Ammonium in the cytosol. Adenine deaminase (EC 3.5.4.2), encoded by k141_996_71.
- H2O + Hypoxanthine + NAD+ → H+ + NADH + Xanthine in the cytosol. Hypoxanthine dehydrogenase (EC 1.17.1.4), encoded by k141_785_12 or k141_785_18 or k141_785_3 or k141_785_5 or (k141_785_17 and k141_785_5) or (k141_785_3 and k141_785_4) or (k141_785_3 and k141_785_5) or (k141_785_4 and k141_806_23) or (k141_785_3 and k141_785_4 and k141_785_5).
- Phosphate + Xanthosine ⇌ Alpha-D-Ribose 1-phosphate + Xanthine in the cytosol. Purine-nucleoside phosphorylase (Xanthosine) (EC 2.4.2.-, 2.4.2.1), encoded by k141_1098_41 or k141_189_12.
- Adenosine + Phosphate ⇌ Adenine + Alpha-D-Ribose 1-phosphate in the cytosol. Purine-nucleoside phosphorylase (Adenosine) (EC 2.4.2.1), encoded by k141_1098_41 or k141_189_12.
- Adenine + 5-Phospho-alpha-D-ribose 1-diphosphate → AMP + Diphosphate in the cytosol. Adenine phosphoribosyltransferase (EC 2.4.2.7, 2.4.2.8), encoded by k141_113_15 or k141_145_94.
- Deoxyadenosine + Phosphate ⇌ 2-Deoxy-D-ribose 1-phosphate + Adenine in the cytosol. Purine-nucleoside phosphorylase (Deoxyadenosine) (EC 2.4.2.1), encoded by k141_1098_41 or k141_189_12.
- Deoxyuridine + Phosphate ⇌ 2-Deoxy-D-ribose 1-phosphate + Uracil in the cytosol. Deoxyuridine phosphorylase (EC 2.4.2.1, 2.4.2.2, 2.4.2.3, 2.4.2.4), encoded by k141_1098_39 or k141_1098_41 or k141_189_12 or k141_488_17.
- Deoxyguanosine + Phosphate ⇌ 2-Deoxy-D-ribose 1-phosphate + Guanine in the cytosol. Purine-nucleoside phosphorylase (Deoxyguanosine) (EC 2.4.2.1, 2.4.2.4), encoded by k141_1098_41 or k141_189_12.
- Deoxyinosine + Phosphate ⇌ 2-Deoxy-D-ribose 1-phosphate + Hypoxanthine in the cytosol. Purine-nucleoside phosphorylase (Deoxyinosine) (EC 2.4.2.1, 2.4.2.4), encoded by k141_1098_41 or k141_189_12.
- Phosphate + Thymidine ⇌ 2-Deoxy-D-ribose 1-phosphate + Thymine in the cytosol. Thymidine phosphorylase (EC 2.4.2.2, 2.4.2.4), encoded by k141_1098_39 or k141_189_12.
- Hypoxanthine + 5-Phospho-alpha-D-ribose 1-diphosphate → IMP + Diphosphate in the cytosol. Hypoxanthine phosphoribosyltransferase (Hypoxanthine) (EC 2.4.2.8), encoded by k141_113_15 or k141_806_44.
- H2O + IMP → Inosine + Phosphate in the cytosol. 5'-nucleotidase (IMP) (EC 3.1.3.5, 3.1.3.99), encoded by k141_116_61 or k141_143_111 or k141_145_105.
- H2O + Inosine → Hypoxanthine + D-Ribose in the cytosol. Inosine hydrolase (EC 3.2.2.1, 3.2.2.2, 3.2.2.8), encoded by k141_113_107 or k141_787_64 or k141_824_71.
- Inosine + Phosphate ⇌ Hypoxanthine + Alpha-D-Ribose 1-phosphate in the cytosol. Purine-nucleoside phosphorylase (Inosine) (EC 2.4.2.1, 2.4.2.15), encoded by k141_1098_41 or k141_189_12.
- Guanosine + Phosphate ⇌ Guanine + Alpha-D-Ribose 1-phosphate in the cytosol. Purine-nucleoside phosphorylase (Guanosine) (EC 2.4.2.1, 2.4.2.15), encoded by k141_1098_41 or k141_189_12.
- Guanine + H2O + H+ → Ammonium + Xanthine in the cytosol. Guanine deaminase (EC 3.5.4.3), encoded by k141_527_80 or k141_785_20.
- H2O + NAD+ + Xanthine → H+ + NADH + Urate in the cytosol. Xanthine dehydrogenase (EC 1.17.1.4), encoded by k141_785_12 or k141_785_18 or k141_785_5 or k141_806_21 or (k141_785_17 and k141_785_5) or (k141_785_3 and k141_785_4) or (k141_785_3 and k141_785_5) or (k141_785_4 and k141_806_23) or (k141_785_3 and k141_785_4 and k141_785_5).
- 5-Phospho-alpha-D-ribose 1-diphosphate + Xanthine → Diphosphate + Xanthosine 5'-phosphate in the cytosol. Xanthine phosphoribosyltransferase (EC 2.4.2.22, 2.4.2.8), encoded by k141_113_15 or k141_806_44.
- H2O + Xanthosine 5'-phosphate → Phosphate + Xanthosine in the cytosol. 5'-nucleotidase (XMP) (EC 3.1.3.5), encoded by k141_1079_85 or k141_143_111 or k141_145_105.
- H2O + Xanthosine → D-Ribose + Xanthine in the cytosol. Xanthosine hydrolase (EC 3.2.2.1), encoded by k141_113_107 or k141_787_64 or k141_824_71.
- Guanine + 5-Phospho-alpha-D-ribose 1-diphosphate → GMP + Diphosphate in the cytosol. Guanine phosphoribosyltransferase (EC 2.4.2.22, 2.4.2.7, 2.4.2.8), encoded by k141_113_15 or k141_145_94 or k141_806_44.
- ATP + GMP ⇌ ADP + GDP in the cytosol. Guanylate kinase (GMP:ATP) (EC 2.7.4.8), encoded by k141_996_54.
- GMP + H2O → Guanosine + Phosphate in the cytosol. 5'-nucleotidase (GMP) (EC 3.1.3.5), encoded by k141_1079_85 or k141_116_61 or k141_143_111 or k141_145_105 or k141_787_18 or k141_824_84.
- ATP + Guanosine → ADP + GMP + H+ in the cytosol. Guanosine kinase (EC 2.7.1.73), encoded by k141_145_102.
- Phosphate + Uridine ⇌ Alpha-D-Ribose 1-phosphate + Uracil in the cytosol. Pyrimidine-nucleoside phosphorylase (uracil) (EC 2.4.2.2, 2.4.2.3), encoded by k141_1098_39 or k141_488_17.
- 5,6-dihydrouracil + NAD+ ⇌ H+ + NADH + Uracil in the cytosol. Dihydrouracil dehydrogenase (NAD) (EC 1.3.1.1), encoded by k141_787_48 or k141_787_49 or (k141_787_48 and k141_787_49).
- H+ + NADH + O2 + Uracil → NAD+ + Ureidoacrylate peracid in the cytosol. Pyrimidine oxygenase, encoded by k141_232_72 or (k141_232_72 and k141_232_77).
- H2O + Ureidoacrylate peracid → Carbamate + H+ + Peroxyaminoacrylate in the cytosol. Peroxyureidoacrylate hydrolase (EC 3.5.1.110), encoded by k141_232_76.
- Carbamate + 2 H+ → CO2 + Ammonium in the cytosol. Carbamate deaminase (EC 3.5.1.110, 4.2.1.104), spontaneous (no gene).
- NADH + Peroxyaminoacrylate → 3-Aminoacrylate + H2O + NAD+ in the cytosol. Peroxyaminoacrylate reductase, encoded by k141_232_75.
- 3-Aminoacrylate + H2O + H+ → Malonate semialdehyde + Ammonium in the cytosol. 3-aminoacrylate hydrolase (EC 3.5.1.-), encoded by k141_232_74.
- 5-Phospho-alpha-D-ribose 1-diphosphate + Uracil → Diphosphate + UMP in the cytosol. Uracil phosphoribosyltransferase (EC 2.4.2.9), encoded by k141_527_17.
- H2O + UMP → Phosphate + Uridine in the cytosol. 5'-nucleotidase (UMP) (EC 3.1.3.5), encoded by k141_1079_85 or k141_1098_30 or k141_143_111 or k141_145_105 or k141_824_84.
- ATP + Uridine → ADP + H+ + UMP in the cytosol. Uridine kinase  ATPUridine (EC 2.7.1.213, 2.7.1.48), encoded by k141_1035_58.
- ATP + UMP ⇌ ADP + UDP in the cytosol. UMP kinase (EC 2.7.4.14, 2.7.4.22, 2.7.4.4), encoded by k141_1055_32 or k141_113_7 or k141_55_2 or (k141_1055_32 and k141_55_2).
- GTP + Uridine → GDP + H+ + UMP in the cytosol. Uridine kinase (GTP:Uridine) (EC 2.7.1.48), encoded by k141_1035_58.
- ATP + Inosine → ADP + H+ + IMP in the cytosol. Insosine kinase (EC 2.7.1.73), encoded by k141_145_102.
- 2 ATP + H+ → P1,P4-Bis(5'-adenosyl) tetraphosphate + Diphosphate in the cytosol. Ap4A synthetase (EC 2.7.7), encoded by k141_266_2 or k141_669_126 or k141_785_27.
- P1,P4-Bis(5'-adenosyl) tetraphosphate + H2O → 2 ADP + 2 H+ in the cytosol. Ap4A hydrolase (EC 3.6.1.41), encoded by k141_113_87.
- ATP + H2O + H+ → ITP + Ammonium in the cytosol. ATP amine hydrolysis (spontaneous) (EC 3.5.4.17, 3.5.4.18), spontaneous (no gene).
- AMP + ITP ⇌ ADP + IDP in the cytosol. Adentylate kinase (ITP), encoded by k141_145_99.
- H2O + ITP → H+ + IDP + Phosphate in the cytosol. Nucleoside-triphosphatase (ITP) (EC 3.6.1.5), encoded by k141_1079_29 or k141_1098_51.
- H2O + ITP → H+ + IMP + Diphosphate in the cytosol. Nucleoside triphosphate pyrophosphorylase (itp) (EC 3.6.1.-, 3.6.1.8, 3.6.1.9), encoded by k141_1042_3 or k141_785_103.
- Cytosine + H2O + H+ → Ammonium + Uracil in the cytosol. Cytosine deaminase (EC 3.5.4.1), encoded by k141_527_80.
- ATP + CMP ⇌ ADP + CDP in the cytosol. Cytidylate kinase (CMP) (EC 2.7.4.14, 2.7.4.25), encoded by k141_113_7 or k141_55_2.
- CDP + H2O → CMP + H+ + Phosphate in the cytosol. CDP phosphohydrolase (EC 3.6.1.5, 3.6.1.6), encoded by k141_996_21.
- ATP + CDP ⇌ ADP + CTP in the cytosol. Nucleoside-diphosphate kinase (ATP:CDP) (EC 2.7.4.6), encoded by k141_145_99 or k141_162_5 or k141_527_38.
- CTP + H2O → CDP + H+ + Phosphate in the cytosol. Nucleoside-triphosphatase (CTP) (EC 3.6.1.15, 3.6.1.5), encoded by k141_1079_29 or k141_996_49.
- CDP + H+ + Phosphoenolpyruvate → CTP + Pyruvate in the cytosol. Pyruvate kinase(4) (EC 2.7.1.40), encoded by k141_162_5 or k141_355_107.
- CTP + H2O → CMP + H+ + Diphosphate in the cytosol. Nucleoside triphosphate pyrophosphorylase (ctp) (EC 3.6.1.65, 3.6.1.8, 3.6.1.9), encoded by k141_1042_3 or k141_162_88.
- CTP + Reduced thioredoxin → DCTP + H2O + Oxidized thioredoxin in the cytosol. Ribonucleoside triphosphate reductase  CTP (EC 1.17.4.2), encoded by k141_1079_105 or k141_716_16.
- DCTP + H2O + H+ → DUTP + Ammonium in the cytosol. DCTP deaminase (EC 3.5.4.13), encoded by k141_1035_59.
- DUTP + H2O → DUMP + H+ + Diphosphate in the cytosol. DUTP diphosphatase (EC 3.6.1.-, 3.6.1.23, 3.6.1.9), encoded by k141_1042_3 or k141_354_22 or k141_996_46.
- DUMP + H2O → Deoxyuridine + Phosphate in the cytosol. 5'-nucleotidase (dUMP) (EC 3.1.3.5, 3.1.3.89), encoded by k141_1079_85 or k141_1098_30 or k141_143_111 or k141_179_22 or k141_787_18.
- ATP + Deoxyuridine → ADP + DUMP + H+ in the cytosol. Deoxyuridine kinase (ATP:Deoxyuridine) (EC 2.7.1.145, 2.7.1.21), encoded by k141_43_22.
- DUMP + 5,10-Methylenetetrahydrofolate → 7,8-Dihydrofolate + DTMP in the cytosol. Thymidylate synthase (EC 2.1.1.45), encoded by k141_1042_47.
- ATP + DTMP ⇌ ADP + DTDP in the cytosol. DTMP kinase (EC 2.7.4.12, 2.7.4.13, 2.7.4.9), encoded by k141_952_67.
- ATP + DTDP ⇌ ADP + DTTP in the cytosol. Nucleoside-diphosphate kinase (ATP:dTDP) (EC 2.7.4.6), encoded by k141_145_99 or k141_527_38.
- DTTP + H2O → DTMP + H+ + Diphosphate in the cytosol. Nucleoside triphosphate pyrophosphorylase (dttp) (EC 3.6.1.19, 3.6.1.9), encoded by k141_1042_3 or k141_320_12 or k141_354_22.
- DTMP + H2O → Phosphate + Thymidine in the cytosol. 5'-nucleotidase (dTMP) (EC 3.1.3.35, 3.1.3.5, 3.1.3.89), encoded by k141_1079_85 or k141_1098_30 or k141_143_111 or k141_179_22 or k141_787_18.
- ATP + Thymidine → ADP + DTMP + H+ in the cytosol. Thymidine kinase (ATP:thymidine) (EC 2.7.1.145, 2.7.1.21), encoded by k141_43_22.
- DTDP + H+ + Phosphoenolpyruvate → DTTP + Pyruvate in the cytosol. RE2954, encoded by k141_355_107.
- ATP + DUMP ⇌ ADP + DUDP in the cytosol. Uridylate kinase (dUMP) (EC 2.7.4.13, 2.7.4.4, 2.7.4.9), encoded by k141_1055_32 or k141_55_2 or k141_952_67.
- ATP + DUDP ⇌ ADP + DUTP in the cytosol. Nucleoside-diphosphate kinase (ATP:dUDP) (EC 2.7.4.6), encoded by k141_145_99 or k141_527_38.
- ATP + DCDP ⇌ ADP + DCTP in the cytosol. Nucleoside-diphosphate kinase (ATP:dCDP) (EC 2.7.4.6), encoded by k141_145_99 or k141_527_38.
- DCTP + H2O → DCMP + H+ + Diphosphate in the cytosol. Nucleoside triphosphate pyrophosphorylase (dctp) (EC 3.6.1.12, 3.6.1.65, 3.6.1.9), encoded by k141_1042_3 or k141_162_88 or k141_354_22.
- ATP + DCMP ⇌ ADP + DCDP in the cytosol. Cytidylate kinase (dCMP) (EC 2.7.4.13, 2.7.4.14, 2.7.4.25), encoded by k141_55_2.
- DCMP + H2O → Deoxycytidine + Phosphate in the cytosol. 5'-nucleotidase (dCMP) (EC 3.1.3.5, 3.1.3.89), encoded by k141_1079_85 or k141_143_111 or k141_179_22 or k141_787_18.
- Deoxycytidine + H2O + H+ → Deoxyuridine + Ammonium in the cytosol. Deoxycytidine deaminase (EC 3.5.4.5), encoded by k141_787_45.
- CTP + Flavodoxin (reduced) - obsolete → DCTP + Flavodoxin (oxidized) - obsolete + H2O in the cytosol. Ribonucleoside-triphosphate reductase (CTP) (flavodoxin), encoded by (k141_1079_105 and k141_785_32) or (k141_1079_105 and k141_824_94) or (k141_1079_104 and k141_1079_105 and k141_547_44 and k141_785_32) or (k141_1079_104 and k141_1079_105 and k141_547_44 and k141_824_94).
- CDP + Reduced thioredoxin → DCDP + H2O + Oxidized thioredoxin in the cytosol. Ribonucleoside-diphosphate reductase (CDP) (EC 1.17.4.1), encoded by k141_527_104 or k141_716_16 or (k141_143_46 and k141_143_47) or (k141_145_117 and k141_354_42) or (k141_354_41 and k141_354_42) or (k141_354_42 and k141_527_104) or (k141_354_42 and k141_716_16) or (k141_143_45 and k141_143_46 and k141_143_47) or (k141_354_41 and k141_354_42 and k141_527_104) or (k141_354_41 and k141_354_42 and k141_716_16).
- CDP + Glutaredoxin (reduced) → DCDP + Glutaredoxin (oxidized) + H2O in the cytosol. Ribonucleoside-diphosphate reductase (CDP) (glutaredoxin), encoded by k141_166_13 or (k141_143_46 and k141_143_47 and k141_166_13) or (k141_143_46 and k141_143_47 and k141_948_12) or (k141_143_46 and k141_143_47 and k141_952_32) or (k141_143_46 and k141_143_47 and k141_996_17).
- 2 GTP → Cyclic diguanosine monophosphate + 2 Diphosphate in the cytosol. Diguanylate cyclase, encoded by k141_1035_57 or k141_1065_10 or k141_115_1 or k141_145_13 or k141_355_11 or k141_405_13 or k141_405_27 or k141_405_5 or k141_405_6 or k141_506_4 or k141_790_37 or k141_803_13 or k141_803_5 or k141_803_6.
- GTP + 2 H2O → GMP + 2 H+ + 2 Phosphate in the cytosol. GTP diphosphohydrolase (EC 3.6.1.5), encoded by k141_996_56.
- GTP + H2O + H+ → Ammonium + XTP in the cytosol. GTP amine hydrolysis (spontaneous), spontaneous (no gene).
- H2O + XTP → H+ + Diphosphate + Xanthosine 5'-phosphate in the cytosol. Nucleoside triphosphate pyrophosphorylase (xtp) (EC 3.6.1.-, 3.6.1.66), encoded by k141_1042_3 or k141_785_103.
- GTP → 3',5'-Cyclic GMP + Diphosphate in the cytosol. Guanylate cyclase (EC 4.6.1.1, 4.6.1.2), encoded by k141_1065_10 or k141_143_7 or k141_790_37.
- 3',5'-Cyclic GMP + H2O → GMP + H+ in the cytosol. 3',5'-cyclic-nucleotide phosphodiesterase (EC 3.1.4.17, 3.1.4.35), encoded by k141_1035_57 or k141_506_5 or k141_790_37 or k141_952_112.
- 5-Phosphoguanylyl(3->5)guanosine + H2O → 2 GMP + H+ in the cytosol. Linear diguanylate phosphodiesterase, encoded by k141_790_37.
- GDP + H2O → GMP + H+ + Phosphate in the cytosol. Nucleoside diphosphatase  GDP (EC 3.6.1.42, 3.6.1.5, 3.6.1.6), encoded by k141_952_103 or k141_996_21.
- H2O + UDP → H+ + Phosphate + UMP in the cytosol. Nucleoside diphosphatase  UDP (EC 3.1.3.2, 3.6.1.5, 3.6.1.6, 3.6.1.9), encoded by k141_996_21.
- ATP + GDP ⇌ ADP + GTP in the cytosol. Nucleoside-diphosphate kinase (ATP:GDP) (EC 2.7.4.6), encoded by k141_145_99 or k141_162_5 or k141_527_38.
- ATP + UDP ⇌ ADP + UTP in the cytosol. Nucleoside-diphosphate kinase (ATP:UDP) (EC 2.7.4.6), encoded by k141_145_99 or k141_527_38.
- H2O + UTP → H+ + Diphosphate + UMP in the cytosol. Nucleoside triphosphate pyrophosphorylase (utp) (EC 3.6.1.8, 3.6.1.9), encoded by k141_1042_3 or k141_320_12.
- Reduced thioredoxin + UTP → DUTP + H2O + Oxidized thioredoxin in the cytosol. Ribonucleoside triphosphate reductase  UTP (EC 1.17.4.2), encoded by k141_1079_105 or k141_716_16.
- Flavodoxin (reduced) - obsolete + UTP → DUTP + Flavodoxin (oxidized) - obsolete + H2O in the cytosol. Ribonucleoside-triphosphate reductase (UTP) (flavodoxin), encoded by (k141_1079_105 and k141_785_32) or (k141_1079_105 and k141_824_94) or (k141_1079_104 and k141_1079_105 and k141_547_44 and k141_785_32) or (k141_1079_104 and k141_1079_105 and k141_547_44 and k141_824_94).
- ATP + H+ + Nicotinate D-ribonucleotide ⇌ Deamino-NAD+ + Diphosphate in the cytosol. Nicotinate-nucleotide adenylyltransferase (EC 2.7.7.1, 2.7.7.18), encoded by k141_824_59.
- H2O + Xanthosine 5'-phosphate → Phosphate + Xanthosine in the periplasm. 5'-nucleotidase (XMP) (EC 3.1.3.5), encoded by k141_145_105 or k141_669_49.
- H2O + IMP → Inosine + Phosphate in the periplasm. 5'-nucleotidase (IMP) (EC 3.1.3.5, 3.1.3.99), encoded by k141_145_105 or k141_669_49.
- DIMP C10H12N4O7P + H2O → Deoxyinosine + Phosphate in the periplasm. 5'-nucleotidase (dIMP) (periplasm), encoded by k141_145_105 or k141_669_49.
- DUMP + H2O → Deoxyuridine + Phosphate in the periplasm. 5'-nucleotidase (dUMP) (EC 3.1.3.5, 3.1.3.89), encoded by k141_145_105 or k141_669_49.
- H2O + UMP → Phosphate + Uridine in the periplasm. 5'-nucleotidase (UMP) (EC 3.1.3.5), encoded by k141_145_105 or k141_145_11 or k141_669_49.
- DCMP + H2O → Deoxycytidine + Phosphate in the periplasm. 5'-nucleotidase (dCMP) (EC 3.1.3.5, 3.1.3.89), encoded by k141_145_105 or k141_669_49.
- CMP + H2O → Cytidine + Phosphate in the cytosol. 5'-nucleotidase (CMP) (EC 3.1.3.5, 3.1.3.91), encoded by k141_1079_85 or k141_143_111 or k141_145_105 or k141_824_84.
- Cytidine + H2O + H+ → Ammonium + Uridine in the cytosol. Cytidine deaminase (EC 3.5.4.5), encoded by k141_787_45.
- ATP + Cytidine → ADP + CMP + H+ in the cytosol. ATP:cytidine 5'-phosphotransferase (EC 2.7.1.213, 2.7.1.48), encoded by k141_1035_58.
- Cytidine + GTP → CMP + GDP + H+ in the cytosol. Cytidine kinase (GTP) (EC 2.7.1.213, 2.7.1.48), encoded by k141_1035_58.
- CMP + H2O → Cytidine + Phosphate in the periplasm. 5'-nucleotidase (CMP) (EC 3.1.3.5, 3.1.3.91), encoded by k141_145_105 or k141_145_11 or k141_669_49.
- DTMP + H2O → Phosphate + Thymidine in the periplasm. 5'-nucleotidase (dTMP) (EC 3.1.3.35, 3.1.3.5, 3.1.3.89), encoded by k141_145_105 or k141_669_49.
- DAMP + H2O → Deoxyadenosine + Phosphate in the periplasm. 5'-nucleotidase (dAMP) (EC 3.1.3.5, 3.1.3.89), encoded by k141_145_105 or k141_669_49.
- AMP + H2O → Adenosine + Phosphate in the cytosol. 5'-nucleotidase (AMP) (EC 3.1.3.5), encoded by k141_1079_85 or k141_116_61 or k141_143_111 or k141_145_105 or k141_787_18 or k141_824_84.
- Adenosine + H2O + H+ → Inosine + Ammonium in the cytosol. Adenosine deaminase (EC 3.5.4.4), encoded by k141_166_44 or k141_527_80.
- Adenosine + ATP → ADP + AMP + H+ in the cytosol. Adenosine kinase (EC 2.7.1.20, 2.7.1.74), encoded by k141_116_36 or k141_145_99 or k141_162_101.
- AMP + H2O → Adenosine + Phosphate in the periplasm. 5'-nucleotidase (AMP) (EC 3.1.3.5), encoded by k141_145_105 or k141_145_11 or k141_669_49.
- DGMP + H2O → Deoxyguanosine + Phosphate in the periplasm. 5'-nucleotidase (dGMP) (EC 3.1.3.5, 3.1.3.89), encoded by k141_145_105 or k141_669_49.
- GMP + H2O → Guanosine + Phosphate in the periplasm. 5'-nucleotidase (GMP) (EC 3.1.3.5), encoded by k141_145_105 or k141_145_11 or k141_669_49.
- GTP + H2O → GDP + H+ + Phosphate in the cytosol. Nucleoside-triphosphatase (GTP) (EC 3.6.1.15, 3.6.1.5, 3.6.5.1, 3.6.5.2, 3.6.5.3, 3.6.5.4, 3.6.5.5, 3.6.5.6), encoded by k141_1079_29 or k141_1079_38 or k141_1098_10 or k141_116_2 or k141_143_92 or k141_785_56 or k141_787_76 or k141_993_4 or (k141_116_2 and k141_785_103 and k141_976_1).
- GTP + H2O → GDP + H+ + Phosphate in the periplasm. Nucleoside-triphosphatase (GTP) (periplasm) (EC 3.6.1.15, 3.6.1.5, 3.6.5.1, 3.6.5.2, 3.6.5.3, 3.6.5.4, 3.6.5.5, 3.6.5.6), encoded by k141_55_72.
- GTP + H2O → GMP + H+ + Diphosphate in the cytosol. Nucleoside triphosphate pyrophosphorylase (gtp) (EC 3.6.1.-, 3.6.1.8, 3.6.1.9), encoded by k141_1042_3 or k141_113_39 or (k141_143_46 and k141_143_47).
- ATP + H2O → AMP + H+ + Diphosphate in the cytosol. Nucleoside triphosphate pyrophosphorylase (atp) (EC 3.6.1.8, 3.6.1.9), encoded by k141_1042_3 or k141_222_30.
- GTP + H2O → Guanosine + Inorganic triphosphate in the cytosol. Nucleoside triphosphate tripolyhydrolase, encoded by k141_1055_42.
- H+ + Phosphoenolpyruvate + UDP → Pyruvate + UTP in the cytosol. Pyruvate kinase(2) (EC 2.7.1.40), encoded by k141_162_5 or k141_355_107.
- GDP + H+ + Phosphoenolpyruvate → GTP + Pyruvate in the cytosol. Pyruvate kinase(3) (EC 2.7.1.40), encoded by k141_162_5 or k141_355_107.
- ADP + Reduced thioredoxin → DADP + H2O + Oxidized thioredoxin in the cytosol. Ribonucleoside-diphosphate reductase (ADP) (EC 1.17.4.1), encoded by k141_527_104 or k141_716_16 or (k141_143_46 and k141_143_47) or (k141_145_117 and k141_354_42) or (k141_354_41 and k141_354_42) or (k141_354_42 and k141_527_104) or (k141_354_42 and k141_716_16) or (k141_143_45 and k141_143_46 and k141_143_47) or (k141_354_41 and k141_354_42 and k141_527_104) or (k141_354_41 and k141_354_42 and k141_716_16).
- ATP + DAMP ⇌ ADP + DADP in the cytosol. Deoxyadenylate kinase (EC 2.7.4.11, 2.7.4.13, 2.7.4.3), encoded by k141_145_99.
- ATP + DADP ⇌ ADP + DATP in the cytosol. Nucleoside-diphosphate kinase (ATP:dADP) (EC 2.7.4.6), encoded by k141_145_99 or k141_527_38.
- DATP + H2O + H+ → DITP(4-) + Ammonium in the cytosol. DATP amine hydrolysis (spontaneous), spontaneous (no gene).
- DITP(4-) + H2O → DIDP; 2'-deoxyinosine-5'-diphosphate(3-) + H+ + Phosphate in the cytosol. Nucleoside-triphosphatase (dITP), encoded by k141_1098_51 or k141_785_103.
- DITP(4-) + H2O → DIMP C10H12N4O7P + H+ + Diphosphate in the cytosol. Nucleoside triphosphate pyrophosphorylase (ditp) (EC 3.6.1.-, 3.6.1.66), encoded by k141_1042_3 or k141_785_103.
- DIMP C10H12N4O7P + H2O → Deoxyinosine + Phosphate in the cytosol. 5'-nucleotidase (dIMP), encoded by k141_116_61 or k141_143_111 or k141_179_22 or k141_787_18.
- DATP + H2O → DAMP + H+ + Diphosphate in the cytosol. Nucleoside triphosphate pyrophosphorylase (datp) (EC 3.6.1.19, 3.6.1.9), encoded by k141_1042_3 or k141_355_96.
- DAMP + H2O → Deoxyadenosine + Phosphate in the cytosol. 5'-nucleotidase (dAMP) (EC 3.1.3.5, 3.1.3.89), encoded by k141_1079_85 or k141_143_111 or k141_145_105 or k141_179_22 or k141_787_18.
- Deoxyadenosine + H2O + H+ → Deoxyinosine + Ammonium in the cytosol. Deoxyadenosine deaminase (EC 3.5.4.4), encoded by k141_166_44 or k141_527_80.
- ADP + Glutaredoxin (reduced) → DADP + Glutaredoxin (oxidized) + H2O in the cytosol. Ribonucleoside-diphosphate reductase (ADP) (glutaredoxin), encoded by k141_166_13 or (k141_143_46 and k141_143_47 and k141_166_13) or (k141_143_46 and k141_143_47 and k141_948_12) or (k141_143_46 and k141_143_47 and k141_952_32) or (k141_143_46 and k141_143_47 and k141_996_17).
- GDP + Reduced thioredoxin → DGDP + H2O + Oxidized thioredoxin in the cytosol. Ribonucleoside-diphosphate reductase (GDP) (EC 1.17.4.1), encoded by k141_527_104 or k141_716_16 or (k141_143_46 and k141_143_47) or (k141_145_117 and k141_354_42) or (k141_354_41 and k141_354_42) or (k141_354_42 and k141_527_104) or (k141_354_42 and k141_716_16) or (k141_143_45 and k141_143_46 and k141_143_47) or (k141_354_41 and k141_354_42 and k141_527_104) or (k141_354_41 and k141_354_42 and k141_716_16).
- ATP + DGMP ⇌ ADP + DGDP in the cytosol. Deoxyguanylate kinase (dGMP:ATP) (EC 2.7.4.12, 2.7.4.13, 2.7.4.8), encoded by k141_996_54.
- ATP + DGDP ⇌ ADP + DGTP in the cytosol. Nucleoside-diphosphate kinase (ATP:dGDP) (EC 2.7.4.6), encoded by k141_145_99 or k141_527_38.
- DGTP + H2O → DGMP + H+ + Diphosphate in the cytosol. Nucleoside triphosphate pyrophosphorylase (dgtp) (EC 3.6.1.-, 3.6.1.19, 3.6.1.9), encoded by k141_1042_3 or k141_113_39.
- DGMP + H2O → Deoxyguanosine + Phosphate in the cytosol. 5'-nucleotidase (dGMP) (EC 3.1.3.5, 3.1.3.89), encoded by k141_1079_85 or k141_116_61 or k141_143_111 or k141_145_105 or k141_179_22 or k141_787_18.
- DGTP + H2O → Deoxyguanosine + Inorganic triphosphate in the cytosol. Nucleoside triphosphate tripolyhydrolase (EC 3.1.5.1), encoded by k141_1055_42.
- GDP + Glutaredoxin (reduced) → DGDP + Glutaredoxin (oxidized) + H2O in the cytosol. Ribonucleoside-diphosphate reductase (GDP) (glutaredoxin), encoded by k141_166_13 or (k141_143_46 and k141_143_47 and k141_166_13) or (k141_143_46 and k141_143_47 and k141_948_12) or (k141_143_46 and k141_143_47 and k141_952_32) or (k141_143_46 and k141_143_47 and k141_996_17).
- Reduced thioredoxin + UDP → DUDP + H2O + Oxidized thioredoxin in the cytosol. Ribonucleoside-diphosphate reductase (UDP) (EC 1.17.4.1), encoded by k141_1042_3 or k141_527_104 or k141_716_16 or (k141_143_46 and k141_143_47) or (k141_145_117 and k141_354_42) or (k141_354_41 and k141_354_42) or (k141_354_42 and k141_527_104) or (k141_354_42 and k141_716_16) or (k141_143_45 and k141_143_46 and k141_143_47) or (k141_354_41 and k141_354_42 and k141_527_104) or (k141_354_41 and k141_354_42 and k141_716_16).
- Glutaredoxin (reduced) + UDP → DUDP + Glutaredoxin (oxidized) + H2O in the cytosol. Ribonucleoside-diphosphate reductase (UDP) (glutaredoxin), encoded by k141_166_13 or (k141_143_46 and k141_143_47 and k141_166_13) or (k141_143_46 and k141_143_47 and k141_948_12) or (k141_143_46 and k141_143_47 and k141_952_32) or (k141_143_46 and k141_143_47 and k141_996_17).
- ATP + Reduced thioredoxin → DATP + H2O + Oxidized thioredoxin in the cytosol. Ribonucleoside triphosphate reductase  ATP (EC 1.17.4.2), encoded by k141_1079_105 or k141_716_16.
- ATP + Flavodoxin (reduced) - obsolete → DATP + Flavodoxin (oxidized) - obsolete + H2O in the cytosol. Ribonucleoside-triphosphate reductase (ATP) (flavodoxin), encoded by (k141_1079_105 and k141_785_32) or (k141_1079_105 and k141_824_94) or (k141_1079_104 and k141_1079_105 and k141_547_44 and k141_785_32) or (k141_1079_104 and k141_1079_105 and k141_547_44 and k141_824_94).
- GTP + Reduced thioredoxin → DGTP + H2O + Oxidized thioredoxin in the cytosol. Ribonucleoside triphosphate reductase  GTP (EC 1.17.4.2), encoded by k141_1079_105 or k141_716_16.
- Flavodoxin (reduced) - obsolete + GTP → DGTP + Flavodoxin (oxidized) - obsolete + H2O in the cytosol. Ribonucleoside-triphosphate reductase (GTP) (flavodoxin), encoded by (k141_1079_105 and k141_785_32) or (k141_1079_105 and k141_824_94) or (k141_1079_104 and k141_1079_105 and k141_547_44 and k141_785_32) or (k141_1079_104 and k141_1079_105 and k141_547_44 and k141_824_94).